Generated by homology with MetaCyc database (JunGeng/Microbiota-D3): poly(ribitol phosphate) wall teichoic acid biosynthesis II (S. aureus)
Organism: Bacteroides thetaiotaomicron
3 reactions and 4 genes.

1. undecaprenyl-phosphate N-acetylglucosaminyl 1-phosphate transferase;UDP-N-acetylglucosaminemdashundecaprenyl-phosphate N-acetylglucosaminephosphotransferase (GLCNACPTRANS-RXN), EC 2.7.8.33
   di-trans,octa-cis-undecaprenyl phosphate + UDP-N-acetyl-alpha-D-glucosamine => N-acetyl-alpha-D-glucosaminyldiphospho-ditrans,octacis-undecaprenol + UMP  (system)
   Genes: NP_810252.1

2. ribitol-5-phosphate cytidylyltransferase;D-ribitol-5-phosphate cytidylyltransferase (2.7.7.40-RXN), EC 2.7.7.40
   D-ribitol 5-phosphate + CTP + H+ => CDP-ribitol + diphosphate  (system)
   Genes: NP_812834.1

3. UDP-N-acetylglucosamine 2-epimerase;UDP-N-acetyl glucosamine 2-epimerase (UDPGLCNACEPIM-RXN), EC 5.1.3.14
   UDP-N-acetyl-alpha-D-glucosamine <=> UDP-N-acetyl-alpha-D-mannosamine  (system)
   Genes: NP_809514.1 or NP_811856.1